# Biosynthesis of cofactors - Gracilibacillus salitolerans (part 1 of 2)
KEGG pathway grc01240
Organism: Gracilibacillus salitolerans (Prokaryotes > Bacteria > Bacilli > Gracilibacillus)
The steps and any description are KEGG's general ones. This genome's genes are matched to them by orthology.
Class: Pathway map

Riboflavin biosynthesis, plants and bacteria, GTP => riboflavin/FMN/FAD (module M00125, complete in this genome)
1) GTP => 2,5-Diamino-6-(5-phospho-D-ribosylamino)pyrimidin-4(3H)-one. GTP + 4 H2O <=> Formate + 2,5-Diamino-6-(5-phospho-D-ribosylamino)pyrimidin-4(3H)-one + 2 Orthophosphate (R00425, EC 3.5.4.25). Catalysed by 3,4-dihydroxy 2-butanone 4-phosphate synthase / GTP cyclohydrolase II: GI584_03030.
2) 2,5-Diamino-6-(5-phospho-D-ribosylamino)pyrimidin-4(3H)-one => 5-Amino-6-(5'-phosphoribosylamino)uracil. 2,5-Diamino-6-(5-phospho-D-ribosylamino)pyrimidin-4(3H)-one + H2O <=> 5-Amino-6-(5'-phosphoribosylamino)uracil + Ammonia (R03459, EC 3.5.4.26). Catalysed by diaminohydroxyphosphoribosylaminopyrimidine deaminase / 5-amino-6-(5-phosphoribosylamino)uracil reductase: ribD (GI584_03020).
3) 5-Amino-6-(5'-phosphoribosylamino)uracil => 5-Amino-6-(5'-phospho-D-ribitylamino)uracil. 5-Amino-6-(5'-phospho-D-ribitylamino)uracil + NADP+ <=> 5-Amino-6-(5'-phosphoribosylamino)uracil + NADPH + H+ (R03458, EC 1.1.1.193). Catalysed by diaminohydroxyphosphoribosylaminopyrimidine deaminase / 5-amino-6-(5-phosphoribosylamino)uracil reductase: ribD.
4) 5-Amino-6-(5'-phospho-D-ribitylamino)uracil => 5-Amino-6-(1-D-ribitylamino)uracil. 5-Amino-6-(5'-phospho-D-ribitylamino)uracil + H2O <=> 5-Amino-6-(1-D-ribitylamino)uracil + Orthophosphate (R07280, EC 3.1.3.104). Catalysed by 5-amino-6-(5-phospho-D-ribitylamino)uracil phosphatase: GI584_04665, GI584_17000.
5) New starting compound: D-Ribulose 5-phosphate => L-3,4-Dihydroxybutan-2-one 4-phosphate. D-Ribulose 5-phosphate <=> L-3,4-Dihydroxybutan-2-one 4-phosphate + Formate (R07281, EC 4.1.99.12). Catalysed by 3,4-dihydroxy 2-butanone 4-phosphate synthase / GTP cyclohydrolase II: GI584_03030.
6) 5-Amino-6-(1-D-ribitylamino)uracil + L-3,4-Dihydroxybutan-2-one 4-phosphate => 6,7-Dimethyl-8-(D-ribityl)lumazine. 5-Amino-6-(1-D-ribitylamino)uracil + L-3,4-Dihydroxybutan-2-one 4-phosphate <=> 6,7-Dimethyl-8-(D-ribityl)lumazine + 2 H2O + Orthophosphate (R04457, EC 2.5.1.78). Catalysed by 6,7-dimethyl-8-ribityllumazine synthase: GI584_03035.
7) 6,7-Dimethyl-8-(D-ribityl)lumazine => Riboflavin. 2 6,7-Dimethyl-8-(D-ribityl)lumazine <=> Riboflavin + 5-Amino-6-(1-D-ribitylamino)uracil (R00066, EC 2.5.1.9). Catalysed by riboflavin synthase: ribE (GI584_03025).
8) Riboflavin => FMN. ATP + Riboflavin <=> ADP + FMN (R00549, EC 2.7.1.26). Catalysed by riboflavin kinase / FMN adenylyltransferase: GI584_11295.
9) FMN => FAD. ATP + FMN <=> Diphosphate + FAD (R00161, EC 2.7.7.2). Catalysed by riboflavin kinase / FMN adenylyltransferase: GI584_11295.

Menaquinone biosynthesis, chorismate (+ polyprenyl-PP) => menaquinol (module M00116, complete in this genome)
1) Chorismate <=> Isochorismate (R01717, EC 5.4.4.2). Catalysed by menaquinone-specific isochorismate synthase: GI584_09600.
2) Isochorismate => 2-Succinyl-5-enolpyruvyl-6-hydroxy-3-cyclohexene-1-carboxylate. Isochorismate + 2-Oxoglutarate <=> 2-Succinyl-5-enolpyruvyl-6-hydroxy-3-cyclohexene-1-carboxylate + CO2 (R08165, EC 2.2.1.9). Catalysed by 2-succinyl-5-enolpyruvyl-6-hydroxy-3-cyclohexene-1-carboxylate synthase: menD (GI584_09605).
3) 2-Succinyl-5-enolpyruvyl-6-hydroxy-3-cyclohexene-1-carboxylate => (1R,6R)-6-Hydroxy-2-succinylcyclohexa-2,4-diene-1-carboxylate. 2-Succinyl-5-enolpyruvyl-6-hydroxy-3-cyclohexene-1-carboxylate <=> (1R,6R)-6-Hydroxy-2-succinylcyclohexa-2,4-diene-1-carboxylate + Pyruvate (R08166, EC 4.2.99.20). Catalysed by 2-succinyl-6-hydroxy-2,4-cyclohexadiene-1-carboxylate synthase: menH (GI584_09610).
4) (1R,6R)-6-Hydroxy-2-succinylcyclohexa-2,4-diene-1-carboxylate => 2-Succinylbenzoate. 2-Succinylbenzoate + H2O <=> (1R,6R)-6-Hydroxy-2-succinylcyclohexa-2,4-diene-1-carboxylate (R04031, EC 4.2.1.113). Catalysed by o-succinylbenzoate synthase: menC (GI584_21130).
5) 2-Succinylbenzoate => 2-Succinylbenzoyl-CoA. ATP + 2-Succinylbenzoate + CoA <=> AMP + Diphosphate + 2-Succinylbenzoyl-CoA (R04030, EC 6.2.1.26). Catalysed by o-succinylbenzoate---CoA ligase: menE (GI584_09620).
6) 2-Succinylbenzoyl-CoA => 1,4-Dihydroxy-2-naphthoyl-CoA. 2-Succinylbenzoyl-CoA <=> 1,4-Dihydroxy-2-naphthoyl-CoA + H2O (R07263, EC 4.1.3.36). Catalysed by naphthoate synthase: menB (GI584_09615).
7) 1,4-Dihydroxy-2-naphthoyl-CoA => 1,4-Dihydroxy-2-naphthoate. 1,4-Dihydroxy-2-naphthoyl-CoA + H2O <=> 1,4-Dihydroxy-2-naphthoate + CoA (R07262, EC 3.1.2.28). Catalysed by 1,4-dihydroxy-2-naphthoyl-CoA hydrolase: GI584_09590.
8) 1,4-Dihydroxy-2-naphthoate + all-trans-Polyprenyl diphosphate => Demethylmenaquinol. all-trans-Polyprenyl diphosphate + 1,4-Dihydroxy-2-naphthoate <=> Demethylmenaquinol + Diphosphate + CO2 (R10757, EC 2.5.1.74). Catalysed by 1,4-dihydroxy-2-naphthoate polyprenyltransferase: GI584_07055, GI584_09595.
9) Demethylmenaquinol => Menaquinol. Demethylmenaquinol + S-Adenosyl-L-methionine <=> Menaquinol + S-Adenosyl-L-homocysteine (R09736, EC 2.1.1.163). Catalysed by demethylmenaquinone methyltransferase / 2-methoxy-6-polyprenyl-1,4-benzoquinol methylase: GI584_12460.

Heme biosynthesis, bacteria, glutamyl-tRNA => coproporphyrin III => heme (module M00926, complete in this genome)
1) L-Glutamyl-tRNA(Glu) => (S)-4-Amino-5-oxopentanoate. L-Glutamyl-tRNA(Glu) + NADPH + H+ <=> (S)-4-Amino-5-oxopentanoate + tRNA(Glu) + NADP+ (R04109, EC 1.2.1.70). Catalysed by glutamyl-tRNA reductase: GI584_14590.
2) (S)-4-Amino-5-oxopentanoate => 5-Aminolevulinate. 5-Aminolevulinate <=> (S)-4-Amino-5-oxopentanoate (R02272, EC 5.4.3.8). Catalysed by glutamate-1-semialdehyde 2,1-aminomutase: GI584_05010, hemL (GI584_14565).
3) 5-Aminolevulinate => Porphobilinogen. 2 5-Aminolevulinate <=> Porphobilinogen + 2 H2O (R00036, EC 4.2.1.24). Catalysed by porphobilinogen synthase: hemB (GI584_14570).
4) Porphobilinogen => Hydroxymethylbilane. 4 Porphobilinogen + H2O <=> Hydroxymethylbilane + 4 Ammonia (R00084, EC 2.5.1.61). Catalysed by hydroxymethylbilane synthase: hemC (GI584_14580).
5) Hydroxymethylbilane => Uroporphyrinogen III. Hydroxymethylbilane <=> Uroporphyrinogen III + H2O (R03165, EC 4.2.1.75). Catalysed by uroporphyrinogen-III synthase: GI584_14575.
6) Uroporphyrinogen III => Coproporphyrinogen III. Uroporphyrinogen III <=> Coproporphyrinogen III + 4 CO2 (R03197, EC 4.1.1.37). Catalysed by uroporphyrinogen decarboxylase: hemE (GI584_17320).
7) Coproporphyrinogen III => Coproporphyrin III. Coproporphyrinogen III + 3 Oxygen <=> Coproporphyrin III + 3 Hydrogen peroxide (R04178, EC 1.3.3.15). Catalysed by protoporphyrinogen/coproporphyrinogen III oxidase: hemY (GI584_17310).
8) Coproporphyrin III => Fe-coproporphyrin III. Fe-coproporphyrin III + 2 H+ <=> Coproporphyrin III + Fe2+ (R11329, EC 4.99.1.9). Catalysed by protoporphyrin/coproporphyrin ferrochelatase: hemH (GI584_17315).
9) Fe-coproporphyrin III => Heme. Fe-coproporphyrin III + 2 Hydrogen peroxide <=> Heme + 2 CO2 + 4 H2O (R11522, EC 1.3.98.5). Catalysed by hydrogen peroxide-dependent heme synthase: GI584_21150.

Thiamine biosynthesis, prokaryotes, AIR (+ DXP/glycine) => TMP/TPP (module M00895, complete in this genome)
1) Sulfur-carrier protein => Adenylyl-[sulfur-carrier protein]. Sulfur-carrier protein + ATP <=> Adenylyl-[sulfur-carrier protein] + Diphosphate (R07459, EC 2.7.7.73). Catalysed by sulfur carrier protein ThiS adenylyltransferase: GI584_17345.
2) Adenylyl-[sulfur-carrier protein] => Thiocarboxy-[sulfur-carrier protein]. [Enzyme]-S-sulfanylcysteine + Adenylyl-[sulfur-carrier protein] + Reduced acceptor <=> AMP + Thiocarboxy-[sulfur-carrier protein] + [Enzyme]-cysteine + Acceptor (R07461, EC 2.8.1.4). Catalysed by tRNA uracil 4-sulfurtransferase: thiI (GI584_15270).
3) New starting compound: Glycine => Iminoglycine. Glycine + Oxygen <=> Iminoglycine + Hydrogen peroxide (R07463, EC 1.4.3.19). Catalysed by glycine oxidase: thiO (GI584_17360).
4) 1-Deoxy-D-xylulose 5-phosphate + Iminoglycine + Thiocarboxy-[sulfur-carrier protein] => 2-[(2R,5Z)-2-Carboxy-4-methylthiazol-5(2H)-ylidene]ethyl phosphate. 1-Deoxy-D-xylulose 5-phosphate + Iminoglycine + Thiocarboxy-[sulfur-carrier protein] <=> 2-[(2R,5Z)-2-Carboxy-4-methylthiazol-5(2H)-ylidene]ethyl phosphate + Sulfur-carrier protein + 2 H2O (R10247, EC 2.8.1.10). Catalysed by thiazole synthase: GI584_17350.
5) 2-[(2R,5Z)-2-Carboxy-4-methylthiazol-5(2H)-ylidene]ethyl phosphate <=> 2-(2-Carboxy-4-methylthiazol-5-yl)ethyl phosphate (R09977, EC 5.3.99.10). Catalysed by thiazole tautomerase (transcriptional regulator TenI): GI584_17365.
6) New starting compound: Aminoimidazole ribotide => 4-Amino-2-methyl-5-(phosphooxymethyl)pyrimidine. Aminoimidazole ribotide + S-Adenosyl-L-methionine <=> 4-Amino-2-methyl-5-(phosphooxymethyl)pyrimidine + 5'-Deoxyadenosine + L-Methionine + Formate + CO (R03472, EC 4.1.99.17). Catalysed by phosphomethylpyrimidine synthase: thiC (GI584_09055).
7) 4-Amino-2-methyl-5-(phosphooxymethyl)pyrimidine => 4-Amino-5-hydroxymethyl-2-methylpyrimidine diphosphate. ATP + 4-Amino-2-methyl-5-(phosphooxymethyl)pyrimidine <=> ADP + 4-Amino-5-hydroxymethyl-2-methylpyrimidine diphosphate (R04509, EC 2.7.4.7). Catalysed by hydroxymethylpyrimidine/phosphomethylpyrimidine kinase: thiD (GI584_02930), thiD (GI584_02955).
8) 4-Amino-5-hydroxymethyl-2-methylpyrimidine diphosphate + 2-(2-Carboxy-4-methylthiazol-5-yl)ethyl phosphate => Thiamin monophosphate. 4-Amino-5-hydroxymethyl-2-methylpyrimidine diphosphate + 2-(2-Carboxy-4-methylthiazol-5-yl)ethyl phosphate <=> Thiamin monophosphate + Diphosphate + CO2 (R10712, EC 2.5.1.3). Catalysed by thiamine-phosphate pyrophosphorylase: GI584_02940.
9) Thiamin monophosphate => Thiamin diphosphate. ATP + Thiamin monophosphate <=> ADP + Thiamin diphosphate (R00617, EC 2.7.4.16). Catalysed by thiamine-monophosphate kinase: thiL (GI584_03350).

Siroheme biosynthesis, glutamyl-tRNA => siroheme (module M00846, complete in this genome)
1) L-Glutamyl-tRNA(Glu) => (S)-4-Amino-5-oxopentanoate. Reaction R04109 (GI584_14590), as in step 1 of module M00926.
2) (S)-4-Amino-5-oxopentanoate => 5-Aminolevulinate. Reaction R02272 (GI584_05010, hemL), as in step 2 of module M00926.
3) 5-Aminolevulinate => Porphobilinogen. Reaction R00036 (hemB), as in step 3 of module M00926.
4) Porphobilinogen => Hydroxymethylbilane. Reaction R00084 (hemC), as in step 4 of module M00926.
5) Hydroxymethylbilane => Uroporphyrinogen III. Reaction R03165 (GI584_14575), as in step 5 of module M00926.
6) Uroporphyrinogen III => Precorrin 2. 2 S-Adenosyl-L-methionine + Uroporphyrinogen III <=> 2 S-Adenosyl-L-homocysteine + Precorrin 2 (R03194, EC 2.1.1.107). Catalysed by uroporphyrin-III C-methyltransferase: cobA (GI584_09905), cobA (GI584_15605).
7) Precorrin 2 => Sirohydrochlorin. Precorrin 2 + NAD+ <=> Sirohydrochlorin + NADH + H+ (R03947, EC 1.3.1.76). Catalysed by precorrin-2 dehydrogenase: GI584_09920.
8) Sirohydrochlorin => Siroheme. Siroheme + 2 H+ <=> Fe2+ + Sirohydrochlorin (R02864, EC 4.99.1.4). Catalysed by sirohydrochlorin ferrochelatase: GI584_09910.

Tetrahydrofolate biosynthesis, GTP => THF (module M00126, complete in this genome)
1) GTP => Formamidopyrimidine nucleoside triphosphate. GTP + H2O <=> Formamidopyrimidine nucleoside triphosphate (R00428, EC 3.5.4.16). Catalysed by GTP cyclohydrolase IB: GI584_11705.
2) Formamidopyrimidine nucleoside triphosphate => 2,5-Diaminopyrimidine nucleoside triphosphate. Formamidopyrimidine nucleoside triphosphate + H2O <=> 2,5-Diaminopyrimidine nucleoside triphosphate + Formate (R05046, EC 3.5.4.16). Catalysed by GTP cyclohydrolase IB: GI584_11705.
3) 2,5-Diaminopyrimidine nucleoside triphosphate <=> 2,5-Diamino-6-(5'-triphosphoryl-3',4'-trihydroxy-2'-oxopentyl)-amino-4-oxopyrimidine (R05048, EC 3.5.4.16). Catalysed by GTP cyclohydrolase IB: GI584_11705.
4) 2,5-Diamino-6-(5'-triphosphoryl-3',4'-trihydroxy-2'-oxopentyl)-amino-4-oxopyrimidine => 7,8-Dihydroneopterin 3'-triphosphate. 7,8-Dihydroneopterin 3'-triphosphate + H2O <=> 2,5-Diamino-6-(5'-triphosphoryl-3',4'-trihydroxy-2'-oxopentyl)-amino-4-oxopyrimidine (R04639, EC 3.5.4.16). Catalysed by GTP cyclohydrolase IB: GI584_11705.
5) 7,8-Dihydroneopterin 3'-triphosphate => Dihydroneopterin phosphate. Reaction R04638. No gene is listed for this step.
6) Dihydroneopterin phosphate => 7,8-Dihydroneopterin. Reaction R04621. No gene is listed for this step.
- Alternative to steps 5-6: 7,8-Dihydroneopterin 3'-triphosphate => 7,8-Dihydroneopterin. 7,8-Dihydroneopterin 3'-triphosphate + 3 H2O <=> 7,8-Dihydroneopterin + 3 Orthophosphate (R04620, EC 3.1.3.1). Catalysed by alkaline phosphatase: GI584_06440.
7) 7,8-Dihydroneopterin => 6-(Hydroxymethyl)-7,8-dihydropterin. 7,8-Dihydroneopterin <=> Glycolaldehyde + 6-(Hydroxymethyl)-7,8-dihydropterin (R03504, EC 4.1.2.25). Catalysed by 7,8-dihydroneopterin aldolase/epimerase/oxygenase: folB (GI584_00615).
8) 6-(Hydroxymethyl)-7,8-dihydropterin => 6-Hydroxymethyl-7,8-dihydropterin diphosphate. ATP + 6-(Hydroxymethyl)-7,8-dihydropterin <=> AMP + 6-Hydroxymethyl-7,8-dihydropterin diphosphate (R03503, EC 2.7.6.3). Catalysed by 2-amino-4-hydroxy-6-hydroxymethyldihydropteridine diphosphokinase: folK (GI584_00620).
9) From the product of step 7: 6-(Hydroxymethyl)-7,8-dihydropterin => Dihydropteroate. 6-(Hydroxymethyl)-7,8-dihydropterin + 4-Aminobenzoate <=> Dihydropteroate + H2O (R03066, EC 2.5.1.15). Catalysed by dihydropteroate synthase: folP (GI584_00610).
10) From the product of step 8: 6-Hydroxymethyl-7,8-dihydropterin diphosphate => Dihydropteroate. 6-Hydroxymethyl-7,8-dihydropterin diphosphate + 4-Aminobenzoate <=> Diphosphate + Dihydropteroate (R03067, EC 2.5.1.15). Catalysed by dihydropteroate synthase: folP.
11) Dihydropteroate => Dihydrofolate. ATP + Dihydropteroate + L-Glutamate <=> ADP + Orthophosphate + Dihydrofolate (R02237, EC 6.3.2.12, 6.3.2.17). Catalysed by dihydrofolate synthase / folylpolyglutamate synthase: GI584_14495.
12) Dihydrofolate <=> Tetrahydrofolate. Tetrahydrofolate + NAD+ <=> Dihydrofolate + NADH + H+ (R00936, EC 1.5.1.3). Catalysed by dihydrofolate reductase: GI584_12130. Alternatively: Tetrahydrofolate + NADP+ <=> Dihydrofolate + NADPH + H+ (R00939, EC 1.5.1.3). Catalysed by dihydrofolate reductase: GI584_12130.

Pyrimidine ribonucleotide biosynthesis, UMP => UDP/UTP,CDP/CTP (module M00052, complete in this genome)
1) UMP <=> UDP. ATP + UMP <=> ADP + UDP (R00158, EC 2.7.4.22). Catalysed by uridylate kinase: GI584_11215.
2) UDP <=> UTP. ATP + UDP <=> ADP + UTP (R00156, EC 2.7.4.6). Catalysed by nucleoside-diphosphate kinase: GI584_12450.
3) UTP => CTP. ATP + UTP + Ammonia <=> ADP + Orthophosphate + CTP (R00571, EC 6.3.4.2). Catalysed by CTP synthase: GI584_20960. Alternatively: ATP + UTP + L-Glutamine + H2O <=> ADP + Orthophosphate + CTP + L-Glutamate (R00573, EC 6.3.4.2). Catalysed by CTP synthase: GI584_20960.
4) CTP <=> CDP. ATP + CDP <=> ADP + CTP (R00570, EC 2.7.4.6). Catalysed by nucleoside-diphosphate kinase: GI584_12450.

NAD biosynthesis, aspartate => quinolinate => NAD (module M00115, complete in this genome)
1) L-Aspartate => Iminoaspartate. L-Aspartate + Oxygen <=> Iminoaspartate + Hydrogen peroxide (R00481, EC 1.4.3.16). Catalysed by L-aspartate oxidase: nadB (GI584_14055).
2) Iminoaspartate => Quinolinate. Quinolinate + 2 H2O + Orthophosphate <=> Iminoaspartate + Glycerone phosphate (R04292, EC 2.5.1.72). Catalysed by quinolinate synthase: nadA (GI584_14045).
3) Quinolinate => Nicotinate D-ribonucleotide. Nicotinate D-ribonucleotide + Diphosphate + CO2 <=> Quinolinate + 5-Phospho-alpha-D-ribose 1-diphosphate (R03348, EC 2.4.2.19). Catalysed by nicotinate-nucleotide pyrophosphorylase (carboxylating): nadC (GI584_14050).
4) Nicotinate D-ribonucleotide => Deamino-NAD+. ATP + Nicotinate D-ribonucleotide <=> Diphosphate + Deamino-NAD+ (R03005, EC 2.7.7.18). Catalysed by nicotinate-nucleotide adenylyltransferase: GI584_13735.
5) Deamino-NAD+ => NAD+. ATP + Deamino-NAD+ + Ammonia <=> AMP + Diphosphate + NAD+ (R00189, EC 6.3.1.5). Catalysed by NAD+ synthase: nadE (GI584_02385).

Coenzyme A biosynthesis, pantothenate => CoA (module M00120, complete in this genome)
1) Pantothenate => D-4'-Phosphopantothenate. ATP + Pantothenate <=> ADP + D-4'-Phosphopantothenate (R03018, EC 2.7.1.33). Catalysed by type III pantothenate kinase: GI584_00590.
2) D-4'-Phosphopantothenate => (R)-4'-Phosphopantothenoyl-L-cysteine. CTP + D-4'-Phosphopantothenate + L-Cysteine <=> CMP + Diphosphate + (R)-4'-Phosphopantothenoyl-L-cysteine (R04231, EC 6.3.2.5). Catalysed by phosphopantothenoylcysteine decarboxylase / phosphopantothenate---cysteine ligase: coaBC (GI584_10800).
3) (R)-4'-Phosphopantothenoyl-L-cysteine => Pantetheine 4'-phosphate. (R)-4'-Phosphopantothenoyl-L-cysteine <=> Pantetheine 4'-phosphate + CO2 (R03269, EC 4.1.1.36). Catalysed by phosphopantothenoylcysteine decarboxylase / phosphopantothenate---cysteine ligase: coaBC.
4) Pantetheine 4'-phosphate => Dephospho-CoA. ATP + Pantetheine 4'-phosphate <=> Diphosphate + Dephospho-CoA (R03035, EC 2.7.7.3). Catalysed by pantetheine-phosphate adenylyltransferase: coaD (GI584_10390).
5) Dephospho-CoA => CoA. ATP + Dephospho-CoA <=> ADP + CoA (R00130, EC 2.7.1.24). Catalysed by dephospho-CoA kinase: GI584_14985.

Molybdenum cofactor biosynthesis, GTP => molybdenum cofactor (module M00880, complete in this genome)
1) GTP => (8S)-3',8-Cyclo-7,8-dihydroguanosine 5'-triphosphate. GTP + S-Adenosyl-L-methionine + Reduced acceptor <=> (8S)-3',8-Cyclo-7,8-dihydroguanosine 5'-triphosphate + 5'-Deoxyadenosine + L-Methionine + Acceptor (R09394, EC 4.1.99.22). Catalysed by GTP 3',8-cyclase: moaA (GI584_09385).
2) (8S)-3',8-Cyclo-7,8-dihydroguanosine 5'-triphosphate => Precursor Z. (8S)-3',8-Cyclo-7,8-dihydroguanosine 5'-triphosphate + H2O <=> Precursor Z + Diphosphate (R11372, EC 4.6.1.17). Catalysed by cyclic pyranopterin monophosphate synthase: moaC (GI584_04025).
3) Precursor Z => Molybdopterin. Precursor Z + 2 Thiocarboxy-[sulfur-carrier protein] <=> Molybdopterin + 2 Sulfur-carrier protein (R09395, EC 2.8.1.12). Catalysed by molybdopterin synthase catalytic subunit: GI584_09400.
4) Molybdopterin => Adenylated molybdopterin. ATP + Molybdopterin <=> Diphosphate + Adenylated molybdopterin (R09726, EC 2.7.7.75). Catalysed by molybdopterin adenylyltransferase: GI584_04010.
5) Adenylated molybdopterin => Molybdoenzyme molybdenum cofactor. Adenylated molybdopterin + Molybdate <=> Molybdoenzyme molybdenum cofactor + AMP + H2O (R09735, EC 2.10.1.1). Catalysed by molybdopterin molybdotransferase: GI584_09395.

Adenine ribonucleotide biosynthesis, IMP => ADP,ATP (module M00049, complete in this genome)
1) IMP => N6-(1,2-Dicarboxyethyl)-AMP. GTP + IMP + L-Aspartate <=> GDP + Orthophosphate + N6-(1,2-Dicarboxyethyl)-AMP (R01135, EC 6.3.4.4). Catalysed by adenylosuccinate synthase: GI584_23595.
2) N6-(1,2-Dicarboxyethyl)-AMP => AMP. N6-(1,2-Dicarboxyethyl)-AMP <=> Fumarate + AMP (R01083, EC 4.3.2.2). Catalysed by adenylosuccinate lyase: purB (GI584_03945).
3) AMP => ADP. ATP + AMP <=> 2 ADP (R00127, EC 2.7.4.3). Catalysed by adenylate kinase: GI584_01030.
4) ADP => ATP. ATP + NDP <=> ADP + Nucleoside triphosphate (R00331, EC 2.7.4.6). Catalysed by nucleoside-diphosphate kinase: GI584_12450.
